A KEGG organism pathway
Organism: Halomonas sp. XH26 (Prokaryotes > Bacteria > other Gammaproteobacteria > Halomonas)
Derived from the reference map by orthology, which does not show that the pathway is active here.
Only part of this genome's gene assignments is listed here.

## Reactions
Malonyl-CoA + Acyl-carrier protein => Malonyl-[acyl-carrier protein]. Malonyl-CoA + Acyl-carrier protein <=> CoA + Malonyl-[acyl-carrier protein] (R01626, EC 2.3.1.39). Catalysed by [acyl-carrier-protein] S-malonyltransferase: fabD (J4377_10595).

This pathway is Mycolic acid biosynthesis - Halomonas sp. XH26.
KEGG pathway haxh00074
Class: Metabolism > Lipid metabolism
